One subsystem of AGORA 1.03 Bacillus subtilis str. 168, a genome-scale metabolic model of Bacillus subtilis str. 168: 213 reactions and 187 genes (part 2 of 2).

reaction | equation | compartment | EC | gene rule | PMID
Glycerol Transport via Channel | Glycerol [cytosol] ⇌ Glycerol [extracellular space] | several | - | g.423.peg.4197 | -
Glycyl-L-glutamine transport via ABC system | ATP [cytosol] + Glycyl-L-glutamine [extracellular space] + Water [cytosol] → ADP [cytosol] + Glycyl-L-glutamine [cytosol] + proton [cytosol] + hydrogenphosphate [cytosol] | several | - | (g.423.peg.955 or g.423.peg.183 or g.423.peg.722) or (g.423.peg.980 or g.423.peg.819) or (g.423.peg.642 or g.423.peg.305) or g.423.peg.198 or (g.423.peg.874 or g.423.peg.606 or g.423.peg.426) | -
Glycyl-L-glutamate transport via ABC system | ATP [cytosol] + Glycyl-L-glutamate [extracellular space] + Water [cytosol] → ADP [cytosol] + Glycyl-L-glutamate [cytosol] + proton [cytosol] + hydrogenphosphate [cytosol] | several | - | (g.423.peg.183 or g.423.peg.722 or g.423.peg.955) or (g.423.peg.980 or g.423.peg.819) or (g.423.peg.305 or g.423.peg.642) or g.423.peg.198 or (g.423.peg.874 or g.423.peg.606 or g.423.peg.426) | -
Transport of Glycylleucine by the Apical Pept1 Amino Acid Transporters | Glycylleucine [extracellular space] + proton [extracellular space] → Glycylleucine [cytosol] + proton [cytosol] | several | - | (g.423.peg.722 or g.423.peg.183 or g.423.peg.955) or (g.423.peg.819 or g.423.peg.980) or (g.423.peg.305 or g.423.peg.642) or g.423.peg.198 or (g.423.peg.426 or g.423.peg.606 or g.423.peg.874) | -
Glycyl-L-methionine transport via ABC system | ATP [cytosol] + Glycyl-L-methionine [extracellular space] + Water [cytosol] → ADP [cytosol] + Glycyl-L-methionine [cytosol] + proton [cytosol] + hydrogenphosphate [cytosol] | several | - | (g.423.peg.955 or g.423.peg.722 or g.423.peg.183) or (g.423.peg.819 or g.423.peg.980) or (g.423.peg.642 or g.423.peg.305) or g.423.peg.198 or (g.423.peg.606 or g.423.peg.874 or g.423.peg.426) | -
Glycyl-L-phenylalanine transport via ABC system | ATP [cytosol] + Glycylphenylalanine [extracellular space] + Water [cytosol] → ADP [cytosol] + Glycylphenylalanine [cytosol] + proton [cytosol] + hydrogenphosphate [cytosol] | several | - | (g.423.peg.955 or g.423.peg.183 or g.423.peg.722) or (g.423.peg.980 or g.423.peg.819) or (g.423.peg.642 or g.423.peg.305) or g.423.peg.198 or (g.423.peg.606 or g.423.peg.874 or g.423.peg.426) | -
Glycyl-L-proline transport via ABC system | ATP [cytosol] + Glycylproline [extracellular space] + Water [cytosol] → ADP [cytosol] + Glycylproline [cytosol] + proton [cytosol] + hydrogenphosphate [cytosol] | several | - | (g.423.peg.955 or g.423.peg.722 or g.423.peg.183) or (g.423.peg.980 or g.423.peg.819) or (g.423.peg.305 or g.423.peg.642) or g.423.peg.198 or (g.423.peg.426 or g.423.peg.606 or g.423.peg.874) | -
Glycyl-L-tyrosine transport via ABC system | ATP [cytosol] + Glycyl-L-tyrosine [extracellular space] + Water [cytosol] → ADP [cytosol] + Glycyl-L-tyrosine [cytosol] + proton [cytosol] + hydrogenphosphate [cytosol] | several | - | (g.423.peg.955 or g.423.peg.722 or g.423.peg.183) or (g.423.peg.980 or g.423.peg.819) or (g.423.peg.642 or g.423.peg.305) or g.423.peg.198 or (g.423.peg.874 or g.423.peg.606 or g.423.peg.426) | -
Glycine Reversible Transport via Proton Symport | Glycine [extracellular space] + proton [extracellular space] ⇌ Glycine [cytosol] + proton [cytosol] | several | - | g.423.peg.3980 or g.423.peg.2829 or g.423.peg.2625 | -
glycine reversible transport via sodium symport | Glycine [extracellular space] + Sodium [extracellular space] ⇌ Glycine [cytosol] + Sodium [cytosol] | several | - | g.423.peg.4285 | -
guanine transport in via proton symport | Guanine [extracellular space] + proton [extracellular space] → Guanine [cytosol] + proton [cytosol] | several | - | - | -
H2O Transport via Diffusion | Water [extracellular space] ⇌ Water [cytosol] | several | - | unknown gene | -
h2s transport (diffusion) | Hydrogen sulfide [extracellular space] ⇌ Hydrogen sulfide [cytosol] | several | - | - | -
Heme transport via ABC system | ATP [cytosol] + Water [cytosol] + Protoheme [extracellular space] → ADP [cytosol] + proton [cytosol] + Protoheme [cytosol] + hydrogenphosphate [cytosol] | several | 3.6.3.41 | g.423.peg.4106 and g.423.peg.4177 and (g.423.peg.4158 or g.423.peg.782) | -
hexanesulfonate transport via ABC system | ATP [cytosol] + Water [cytosol] + hexanesulfonate [extracellular space] → ADP [cytosol] + proton [cytosol] + hexanesulfonate [cytosol] + hydrogenphosphate [cytosol] | several | - | g.423.peg.4194 and g.423.peg.4238 and g.423.peg.4155 | -
Mercury (Hg+2) ABC transporter | ATP [cytosol] + Water [cytosol] + Hg2+ [cytosol] → ADP [cytosol] + proton [cytosol] + Hg2+ [extracellular space] + hydrogenphosphate [cytosol] | several | - | g.423.peg.2193 or g.423.peg.2097 | -
L-histidine reversible transport via proton symport | proton [extracellular space] + L-histidine [extracellular space] ⇌ proton [cytosol] + L-histidine [cytosol] | several | - | - | -
Hypoxanthine transport irreversible | Hypoxanthine [extracellular space] → Hypoxanthine [cytosol] | several | - | g.423.peg.2072 | -
L-isoleucine reversible transport via proton symport | proton [extracellular space] + L-isoleucine [extracellular space] ⇌ proton [cytosol] + L-isoleucine [cytosol] | several | - | g.423.peg.1197 or g.423.peg.2985 | -
Transport of Inositol via Proton Symport | proton [extracellular space] + myo-inositol [extracellular space] ⇌ proton [cytosol] + myo-inositol [cytosol] | several | - | (g.423.peg.3738 or g.423.peg.3037 or g.423.peg.4199 or g.423.peg.967 or g.423.peg.3947) or g.423.peg.3300 | -
Inosine Transport in via Proton Symport, Reversible | proton [extracellular space] + Inosine [extracellular space] ⇌ proton [cytosol] + Inosine [cytosol] | several | - | g.423.peg.3636 or g.423.peg.3579 | -
isethionate transport via ABC system | ATP [cytosol] + Water [cytosol] + Isethionic acid [extracellular space] → ADP [cytosol] + proton [cytosol] + Isethionic acid [cytosol] + hydrogenphosphate [cytosol] | several | - | g.423.peg.4155 and g.423.peg.4238 and g.423.peg.4194 | -
lactose transport via ABC system (import) | ATP [cytosol] + Water [cytosol] + Lactose [extracellular space] → ADP [cytosol] + proton [cytosol] + Lactose [cytosol] + hydrogenphosphate [cytosol] | several | - | g.423.peg.4145 and g.423.peg.4227 and g.423.peg.4114 | -
L-cysteate transport via ABC system | L-cysteate(1-) [extracellular space] + ATP [cytosol] + Water [cytosol] → L-cysteate(1-) [cytosol] + ADP [cytosol] + proton [cytosol] + hydrogenphosphate [cytosol] | several | - | g.423.peg.4238 and g.423.peg.4194 and g.423.peg.4155 | -
L-leucine reversible transport via proton symport | proton [extracellular space] + L-leucine [extracellular space] ⇌ proton [cytosol] + L-leucine [cytosol] | several | - | g.423.peg.2985 or g.423.peg.1197 | -
L-lysine transport out via proton antiport reversible | proton [extracellular space] + L-lysinium(1+) [cytosol] ⇌ proton [cytosol] + L-lysinium(1+) [extracellular space] | several | - | g.423.peg.229 | -
L-Lactate Reversible Transport via Proton Symport | proton [extracellular space] + (S)-lactate [extracellular space] ⇌ proton [cytosol] + (S)-lactate [cytosol] | several | - | g.423.peg.2885 or g.423.peg.2065 | -
na1[c]/malate symporter | (S)-malate(2-) [extracellular space] + Sodium [extracellular space] ⇌ (S)-malate(2-) [cytosol] + Sodium [cytosol] | several | - | g.423.peg.4174 | -
maltohexaose transport via ABC system | ATP [cytosol] + Water [cytosol] + Maltohexaose [extracellular space] → ADP [cytosol] + proton [cytosol] + Maltohexaose [cytosol] + hydrogenphosphate [cytosol] | several | - | (g.423.peg.2454 or g.423.peg.2778) or (g.423.peg.2374 or g.423.peg.2874) or g.423.peg.2052 or (g.423.peg.2373 or g.423.peg.2513) | -
Maltotriose transport via ABC system | ATP [cytosol] + Water [cytosol] + maltotriose [extracellular space] → ADP [cytosol] + proton [cytosol] + maltotriose [cytosol] + hydrogenphosphate [cytosol] | several | 3.6.3 | (g.423.peg.2513 or g.423.peg.2373) and g.423.peg.2052 and (g.423.peg.2874 or g.423.peg.2374) and (g.423.peg.2778 or g.423.peg.2454) | -
maltose transport via ABC system | ATP [cytosol] + Water [cytosol] + Maltose [extracellular space] → ADP [cytosol] + proton [cytosol] + Maltose [cytosol] + hydrogenphosphate [cytosol] | several | 3.6.3.19 | g.423.peg.2052 or (g.423.peg.2684 and g.423.peg.2391 and g.423.peg.2935) or (g.423.peg.2958 or g.423.peg.3376) or (g.423.peg.4145 and g.423.peg.4227 and g.423.peg.4114) or ((g.423.peg.2874 or g.423.peg.2374) and (g.423.peg.2778 or g.423.peg.2454) and (g.423.peg.2513 or g.423.peg.2373)) | -
maltose transport via PEP:Pyr PTS | Maltose [extracellular space] + Phosphoenolpyruvate [cytosol] → Maltose 6-phosphate [cytosol] + pyruvate [cytosol] | several | - | unknown gene and g.423.peg.853 and unknown gene and g.423.peg.637 | -
L malate transport in via proton symport | proton [extracellular space] + (S)-malate(2-) [extracellular space] → proton [cytosol] + (S)-malate(2-) [cytosol] | several | - | g.423.peg.3139 or g.423.peg.4174 | -
mannose transport via ABC transporter | ATP [cytosol] + Water [cytosol] + D-Mannose [extracellular space] → ADP [cytosol] + proton [cytosol] + D-Mannose [cytosol] + hydrogenphosphate [cytosol] | several | - | - | -
D-mannose transport in via proton symport reversible | proton [extracellular space] + D-Mannose [extracellular space] ⇌ proton [cytosol] + D-Mannose [cytosol] | several | - | g.423.peg.286 | -
D-mannose transport via PEP:Pyr PTS | D-Mannose [extracellular space] + Phosphoenolpyruvate [cytosol] → D-Mannose 6-phosphate [cytosol] + pyruvate [cytosol] | several | - | g.423.peg.2927 or ((g.423.peg.987 or g.423.peg.2344) and g.423.peg.637 and (g.423.peg.987 or g.423.peg.2091) and g.423.peg.853 and (g.423.peg.2255 or g.423.peg.987)) | -
Methanol Diffusion | methanol [extracellular space] ⇌ methanol [cytosol] | several | - | - | -
L-methionyl-L-alanine transport via ABC system | ATP [cytosol] + Water [cytosol] + L-methionyl-L-alanine [extracellular space] → ADP [cytosol] + proton [cytosol] + L-methionyl-L-alanine [cytosol] + hydrogenphosphate [cytosol] | several | - | (g.423.peg.955 or g.423.peg.183 or g.423.peg.722) or (g.423.peg.980 or g.423.peg.819) or (g.423.peg.642 or g.423.peg.305) or g.423.peg.198 or (g.423.peg.426 or g.423.peg.874 or g.423.peg.606) | -
D-methionine transport via ABC system | ATP [cytosol] + Water [cytosol] + D-Methionine [extracellular space] → ADP [cytosol] + proton [cytosol] + D-Methionine [cytosol] + hydrogenphosphate [cytosol] | several | - | unknown gene and g.423.peg.2275 and (g.423.peg.4175 or g.423.peg.2078) | -
L-methionine S-oxide transport via ABC system | ATP [cytosol] + Water [cytosol] + L-Methionine Sulfoxide [extracellular space] → ADP [cytosol] + proton [cytosol] + L-Methionine Sulfoxide [cytosol] + hydrogenphosphate [cytosol] | several | - | (g.423.peg.4175 or g.423.peg.2078) and g.423.peg.2275 and unknown gene | -
L-methionine-S-oxide reductase, reversible | L-Methionine Sulfoxide + Reduced thioredoxin ⇌ Water + L-methionine + Oxidized thioredoxin | cytosol | - | g.423.peg.1597 | -
L-methionine reversible transport via proton symport | proton [extracellular space] + L-methionine [extracellular space] ⇌ proton [cytosol] + L-methionine [cytosol] | several | - | - | -
L-methionine R-oxide transport via ABC system | ATP [cytosol] + Water [cytosol] + L-methionine-R-sulfoxide [extracellular space] → ADP [cytosol] + proton [cytosol] + L-methionine-R-sulfoxide [cytosol] + hydrogenphosphate [cytosol] | several | - | g.423.peg.2275 and (g.423.peg.4175 or g.423.peg.2078) and unknown gene | -
L-methionine transport via ABC system | ATP [cytosol] + Water [cytosol] + L-methionine [extracellular space] → ADP [cytosol] + proton [cytosol] + L-methionine [cytosol] + hydrogenphosphate [cytosol] | several | - | (g.423.peg.2078 or g.423.peg.4175) and g.423.peg.2275 and unknown gene | -
mannitol transport via PEP:Pyr PTS | D-Mannitol [extracellular space] + Phosphoenolpyruvate [cytosol] → D-Mannitol 1-phosphate [cytosol] + pyruvate [cytosol] | several | - | g.423.peg.3571 and g.423.peg.637 and (g.423.peg.3699 or g.423.peg.3571) and g.423.peg.853 and g.423.peg.3571 | -
manganese transport via ABC system | ATP [cytosol] + Water [cytosol] + Mn2+ [extracellular space] → ADP [cytosol] + proton [cytosol] + Mn2+ [cytosol] + hydrogenphosphate [cytosol] | several | 3.6.3.35 | g.423.peg.2653 and g.423.peg.2404 and g.423.peg.2261 and g.423.peg.2622 | -
manganese transport in via proton symport | proton [extracellular space] + Mn2+ [extracellular space] → proton [cytosol] + Mn2+ [cytosol] | several | - | g.423.peg.3118 | -
molybdate transport via ABC system | ATP [cytosol] + Water [cytosol] + Molybdate [extracellular space] → ADP [cytosol] + proton [cytosol] + Molybdate [cytosol] + hydrogenphosphate [cytosol] | several | 3.6.3.29 | g.423.peg.2323 | -
MOPS transport via ABC system | ATP [cytosol] + Water [cytosol] + 3-(n-Morpholino)Propanesulfonic Acid [extracellular space] → ADP [cytosol] + proton [cytosol] + 3-(n-Morpholino)Propanesulfonic Acid [cytosol] + hydrogenphosphate [cytosol] | several | - | g.423.peg.4155 and g.423.peg.4194 and g.423.peg.4238 | -
methanesulfonate transport via ABC system (periplasm) | ATP [cytosol] + Water [cytosol] + methanesulfonate [extracellular space] → ADP [cytosol] + proton [cytosol] + methanesulfonate [cytosol] + hydrogenphosphate [cytosol] | several | - | g.423.peg.4155 and g.423.peg.4194 and g.423.peg.4238 | -
Nicotinic acid transport by proton symport reversible | proton [cytosol] + Nicotinate [cytosol] ⇌ proton [extracellular space] + Nicotinate [extracellular space] | several | - | - | -
sodium transport out via proton antiport | proton [extracellular space] + Sodium [cytosol] → proton [cytosol] + Sodium [extracellular space] | several | - | (g.423.peg.2710 and unknown genes and g.423.peg.2589 and unknown genes or (g.423.peg.497 or g.423.peg.2012 or g.423.peg.787) or ((g.423.peg.497 or g.423.peg.2012 or g.423.peg.787) and g.423.peg.368) | -
Transport of Ammonium ion | Ammonium [extracellular space] ⇌ Ammonium [cytosol] | several | - | g.423.peg.3362 | -
nitrate transport in via proton symport | proton [extracellular space] + Nitrate [extracellular space] → proton [cytosol] + Nitrate [cytosol] | several | - | g.423.peg.3469 | -
O2 Transport (Diffusion) | O2 [extracellular space] ⇌ O2 [cytosol] | several | - | unknown gene | -
Octadecanoate transport via proton symport | proton [extracellular space] + octadecanoate (n-C18:0) [extracellular space] → proton [cytosol] + octadecanoate (n-C18:0) [cytosol] | several | - | unknown gene | -
Lead (Pb+2) ABC transporter | ATP [cytosol] + Water [cytosol] + Lead [cytosol] → ADP [cytosol] + proton [cytosol] + Lead [extracellular space] + hydrogenphosphate [cytosol] | several | - | g.423.peg.2097 or g.423.peg.2193 | -
L-phenylalanine reversible transport via proton symport | proton [extracellular space] + L-phenylalanine [extracellular space] ⇌ proton [cytosol] + L-phenylalanine [cytosol] | several | - | - | -
pimelate transport via diffusion, reversible | Pimelate [extracellular space] ⇌ Pimelate [cytosol] | several | - | 224308.1.peg.3027 | -
phosphate transport via ABC system | ATP [cytosol] + Water [cytosol] + hydrogenphosphate [extracellular space] → ADP [cytosol] + proton [cytosol] + 2 hydrogenphosphate [cytosol] | several | 3.6.3.27 | (g.423.peg.1531 or g.423.peg.1393) and g.423.peg.1856 and g.423.peg.1843 and g.423.peg.1892 | -
Transport of Orthophosphate | proton [extracellular space] + hydrogenphosphate [extracellular space] ⇌ proton [cytosol] + hydrogenphosphate [cytosol] | several | - | g.423.peg.48 | -
PIt7ir | 3 Sodium [extracellular space] + hydrogenphosphate [extracellular space] → 3 Sodium [cytosol] + hydrogenphosphate [cytosol] | several | - | g.423.peg.1407 | -
Diphosphate export via proton symport | proton [cytosol] + Diphosphate [cytosol] → proton [extracellular space] + Diphosphate [extracellular space] | several | - | g.423.peg.48 | -
3-phenylpropionate transport via proton symport, reversible | proton [extracellular space] + Phenylpropanoate [extracellular space] ⇌ proton [cytosol] + Phenylpropanoate [cytosol] | several | - | g.423.peg.3483 | -
L-Proline Reversible Transport via Proton Symport | proton [extracellular space] + L-proline [extracellular space] ⇌ proton [cytosol] + L-proline [cytosol] | several | - | - | -
Na+/Proline-L Symporter | Sodium [extracellular space] + L-proline [extracellular space] → Sodium [cytosol] + L-proline [cytosol] | several | - | g.423.peg.3852 | -
Pyridoxamine transport via ECF transporter | ATP [cytosol] + Water [cytosol] + Pyridoxamine [extracellular space] → ADP [cytosol] + proton [cytosol] + hydrogenphosphate [cytosol] + Pyridoxamine [cytosol] | several | - | - | -
Pyridoxine transport via ECF transporter | ATP [cytosol] + Water [cytosol] + Pyridoxine [extracellular space] → ADP [cytosol] + proton [cytosol] + hydrogenphosphate [cytosol] + Pyridoxine [cytosol] | several | - | - | -
Pyridoxal transport via ECF transporter | ATP [cytosol] + Water [cytosol] + Pyridoxal [extracellular space] → ADP [cytosol] + proton [cytosol] + hydrogenphosphate [cytosol] + Pyridoxal [cytosol] | several | - | - | -
raffinose transport via ABC system (import) | ATP [cytosol] + Water [cytosol] + Raffinose [extracellular space] → ADP [cytosol] + proton [cytosol] + hydrogenphosphate [cytosol] + Raffinose [cytosol] | several | - | - | -
riboflavin transport in via proton symport reversible | proton [extracellular space] + Riboflavin [extracellular space] ⇌ proton [cytosol] + Riboflavin [cytosol] | several | - | g.423.peg.1982 | -
salicin transport via PEP:Pyr PTS | Phosphoenolpyruvate [cytosol] + Salicin [extracellular space] → pyruvate [cytosol] + Salicin 6-phosphate [cytosol] | several | - | g.423.peg.3124 and g.423.peg.3124 and g.423.peg.637 and g.423.peg.3124 and g.423.peg.853 | -
L-sorbitol transport via passive diffusion | L-Sorbitol (iMM904) [extracellular space] ⇌ L-Sorbitol (iMM904) [cytosol] | several | - | g.423.peg.3501 | -
D sorbitol transport via PEPPyr PTS | Phosphoenolpyruvate [cytosol] + D-glucitol [extracellular space] → pyruvate [cytosol] + D-Sorbitol 6-phosphate [cytosol] | several | - | g.423.peg.853 and unknown genes and g.423.peg.637 and unknown gene | -
D sorbitol transport in via proton symport | proton [extracellular space] + D-glucitol [extracellular space] ⇌ proton [cytosol] + D-glucitol [cytosol] | several | - | g.423.peg.3501 | -
L-serine reversible transport via proton symport | proton [extracellular space] + L-serine [extracellular space] ⇌ proton [cytosol] + L-serine [cytosol] | several | - | g.423.peg.2625 or g.423.peg.2829 or g.423.peg.3980 | -
sulfate transport in via proton symport | proton [extracellular space] + sulfate [extracellular space] ⇌ proton [cytosol] + sulfate [cytosol] | several | - | g.423.peg.701 or (g.423.peg.732 or g.423.peg.2026) | -
succinate transport via proton symport | proton [extracellular space] + Succinate [extracellular space] ⇌ proton [cytosol] + Succinate [cytosol] | several | - | - | -
sucrose transport via PEP:Pyr PTS | Phosphoenolpyruvate [cytosol] + Sucrose [extracellular space] → pyruvate [cytosol] + Sucrose 6-phosphate [cytosol] | several | - | g.423.peg.853 and g.423.peg.637 and (g.423.peg.3247 or g.423.peg.3568) and (g.423.peg.3247 or g.423.peg.3568) | -
sulfoacetate transport via ABC system | ATP [cytosol] + Water [cytosol] + sulfoacetate [extracellular space] → ADP [cytosol] + proton [cytosol] + hydrogenphosphate [cytosol] + sulfoacetate [cytosol] | several | - | g.423.peg.4155 and g.423.peg.4238 and g.423.peg.4194 | -
taurine transport via ABC system | ATP [cytosol] + Water [cytosol] + Taurine [extracellular space] → ADP [cytosol] + proton [cytosol] + hydrogenphosphate [cytosol] + Taurine [cytosol] | several | 3.6.3.36 | g.423.peg.4155 and g.423.peg.4194 and g.423.peg.4238 | -
Thymidine Transport in via Proton Symport Reversible | proton [extracellular space] + Thymidine [extracellular space] ⇌ proton [cytosol] + Thymidine [cytosol] | several | - | g.423.peg.3636 or g.423.peg.3579 | -
thiamine transport via ABC system | ATP [cytosol] + Water [cytosol] + Thiamin [extracellular space] → ADP [cytosol] + proton [cytosol] + hydrogenphosphate [cytosol] + Thiamin [cytosol] | several | - | g.423.peg.635 and unknown genes | -
Thiamine Transport in via Proton Antiport | proton [cytosol] + Thiamin [extracellular space] ⇌ proton [extracellular space] + Thiamin [cytosol] | several | - | g.423.peg.3354 | -
L-threonine reversible transport via proton symport | proton [extracellular space] + L-threonine [extracellular space] ⇌ proton [cytosol] + L-threonine [cytosol] | several | - | - | -
trehalose transport via PEP:Pyr PTS | Phosphoenolpyruvate [cytosol] + Trehalose [extracellular space] → pyruvate [cytosol] + alpha,alpha-Trehalose 6-phosphate [cytosol] | several | 2.7.1.69 | g.423.peg.4157 and g.423.peg.637 and g.423.peg.853 and g.423.peg.4157 | -
L-tryptophan reversible transport via proton symport | proton [extracellular space] + L-tryptophan [extracellular space] ⇌ proton [cytosol] + L-tryptophan [cytosol] | several | - | g.423.peg.59 | -
L-tyrosine reversible transport via proton symport | proton [extracellular space] + L-tyrosine [extracellular space] ⇌ proton [cytosol] + L-tyrosine [cytosol] | several | - | - | -
uracil transport in via proton symport | proton [extracellular space] + uracil [extracellular space] → proton [cytosol] + uracil [cytosol] | several | - | g.423.peg.3354 or g.423.peg.912 | -
Uridine Transport in via Proton Symport Reversible | proton [extracellular space] + Uridine [extracellular space] ⇌ proton [cytosol] + Uridine [cytosol] | several | - | g.423.peg.3579 or g.423.peg.3636 | -
L-valine reversible transport via proton symport | proton [extracellular space] + L-valine [extracellular space] ⇌ proton [cytosol] + L-valine [cytosol] | several | - | g.423.peg.2985 or g.423.peg.1197 | -
xanthine transport in via proton symport | proton [extracellular space] + Xanthine [extracellular space] → proton [cytosol] + Xanthine [cytosol] | several | - | g.423.peg.1250 or g.423.peg.3523 | -
D-xylose transport via ABC system | ATP [cytosol] + Water [cytosol] + aldehydo-D-xylose [extracellular space] → ADP [cytosol] + proton [cytosol] + hydrogenphosphate [cytosol] + aldehydo-D-xylose [cytosol] | several | - | - | -
D-Xylose Reversible Transport | aldehydo-D-xylose [extracellular space] ⇌ aldehydo-D-xylose [cytosol] | several | - | g.423.peg.2031 or g.423.peg.80 | -
Major Facilitator (Mfs) Tcdb:2.A.18.6.3 | L-glutamate(1-) [extracellular space] + Sodium [extracellular space] → L-glutamate(1-) [cytosol] + Sodium [cytosol] | several | - | g.423.peg.462 | -
Major Facilitator(MFS) TCDB:2.A.1.14.6 | Chloride [extracellular space] ⇌ Chloride [cytosol] | several | - | unknown gene | -
Copper transport via ABC system | ATP [cytosol] + Cu2+ [extracellular space] + Water [cytosol] → ADP [cytosol] + Cu2+ [cytosol] + proton [cytosol] + hydrogenphosphate [cytosol] | several | 3.6.3.4 | g.423.peg.2193 or g.423.peg.2097 | -
Copper export via ATPase | ATP [cytosol] + Cu2+ [cytosol] + Water [cytosol] → ADP [cytosol] + Cu2+ [extracellular space] + proton [cytosol] + hydrogenphosphate [cytosol] | several | 3.6.3, 3.6.3.4 | g.423.peg.2193 or g.423.peg.2097 | -
magnesium transport via ABC system | ATP [cytosol] + Water [cytosol] + magnesium [extracellular space] → ADP [cytosol] + proton [cytosol] + magnesium [cytosol] + hydrogenphosphate [cytosol] | several | 3.6.3.2 | unknown gene | -
magnesium transport in/out via permease (no H+) | magnesium [cytosol] ⇌ magnesium [extracellular space] | several | - | g.423.peg.4265 | -
nitrite transport in via proton symport, reversible | proton [extracellular space] + Nitrite [extracellular space] ⇌ proton [cytosol] + Nitrite [cytosol] | several | - | 224308.1.peg.3811 | -
nitrite transport out via proton antiport | proton [extracellular space] + Nitrite [cytosol] → proton [cytosol] + Nitrite [extracellular space] | several | - | 224308.1.peg.334 | -
nitrate transport in via nitrite antiport | Nitrite [cytosol] + Nitrate [extracellular space] → Nitrite [extracellular space] + Nitrate [cytosol] | several | - | - | -
propionate transport in via proton symport irreversible | proton [extracellular space] + propionate [extracellular space] → proton [cytosol] + propionate [cytosol] | several | - | - | -
Propionate transport via proton symport reversible | proton [cytosol] + propionate [cytosol] ⇌ proton [extracellular space] + propionate [extracellular space] | several | - | - | -
D-ribose transport out via ABC system | ATP [cytosol] + Water [cytosol] + D-ribose [cytosol] → ADP [cytosol] + proton [cytosol] + hydrogenphosphate [cytosol] + D-ribose [extracellular space] | several | - | g.423.peg.3148 and g.423.peg.3332 and g.423.peg.3022 and g.423.peg.3374 | -
D-ribose transport via ABC system | ATP [cytosol] + Water [cytosol] + D-ribose [extracellular space] → ADP [cytosol] + proton [cytosol] + hydrogenphosphate [cytosol] + D-ribose [cytosol] | several | 3.6.3.17 | g.423.peg.3374 and g.423.peg.3332 and g.423.peg.3022 and g.423.peg.3148 | -

Subsystem: Transport, extracellular